De Novo Triacylglycerol Biosynthesis TG(20:0/17:0/8:0) (SMP0108296, PW109338)

Organism: Bos taurus
Category: Metabolic

Description
A triglyceride (TG, triacylglycerol, TAG, or triacylglyceride) is an ester derived from glycerol and three fatty acids. Triglycerides are the main constituents of body fat in humans and other animals, as well as vegetable fat. They are also present in the blood to enable the bidirectional transference of adipose fat and blood glucose from the liver, and are a major component of human skin oils (Wikipedia). De novo biosynthesis of triglycerides is also known as the phosphatidic acid pathway, and it is mainly associated with the liver and adipose tissue. All membrane-localized enzymes are coloured dark green in the image. First, dihydroxyacetone phosphate (or glycerone phosphate) from glycolysis is used by the cytosolic enzyme glycerol-3-phosphate dehydrogenase [NAD(+)] to synthesize sn-glycerol 3-phosphate. Second, the mitochondrial outer membrane enzyme glycerol-3-phosphate acyltransferase esterifies an acyl-group to the sn-1 position of sn-glycerol 3-phosphate to form 1-acyl-sn-glycerol 3-phosphate (lysophosphatidic acid or LPA). The next three steps are localized to the endoplasmic reticulum membrane. The enzyme 1-acyl-sn-glycerol-3-phosphate acyltransferase converts LPA into phosphatidic acid (1,2-diacyl-sn-glycerol 3-phosphate) by esterifying an acyl-group to the sn-2 position of the glycerol backbone. Next, magnesium-dependent phosphatidate phosphatase catalyzes the conversion of phosphatidic acid into diacylglycerol. Last, the enzyme diacylglycerol O-acyltransferase synthesizes triacylglycerol from diacylglycerol and a fatty acyl-CoA.

Proteins
Glycerol-3-phosphate dehydrogenase [NAD(+)], cytoplasmic (GPD1, Q5EA88); Dihydroxyacetone phosphate acyltransferase (GNPAT, A4IF87); Lipin 1 (LPIN1, E1BPE8); Diacylglycerol O-acyltransferase 1 (DGAT1, Q8MK44); 1-acyl-sn-glycerol-3-phosphate acyltransferase alpha (AGPAT1, Q95JH2)

Metabolites
Coenzyme A; DG(20:0/17:0/0:0); Dihydroxyacetone phosphate; Eicosanoyl-CoA; Glycerol 3-phosphate; Heptadecanoyl-CoA; Hydrogen Ion; LPA(20:0/0:0); NAD; NADH; Octanoyl-CoA; PA(20:0/17:0); Phosphate; TG(20:0/17:0/8:0); Water

Reactions and transport
1. NADH + Dihydroxyacetone phosphate + Hydrogen Ion => NAD + Glycerol 3-phosphate; enzyme: Glycerol-3-phosphate dehydrogenase [NAD(+)], cytoplasmic (GPD1)
2. Eicosanoyl-CoA + Glycerol 3-phosphate => Coenzyme A + LPA(20:0/0:0); enzyme: Dihydroxyacetone phosphate acyltransferase (GNPAT)
3. Transport: LPA(20:0/0:0) [Mitochondrial Outer Membrane] => LPA(20:0/0:0) [Endoplasmic Reticulum Membrane]
4. LPA(20:0/0:0) + Heptadecanoyl-CoA => Coenzyme A + PA(20:0/17:0); enzyme: 1-acyl-sn-glycerol-3-phosphate acyltransferase alpha (AGPAT1)
5. PA(20:0/17:0) + Water => DG(20:0/17:0/0:0) + Phosphate; enzyme: Lipin 1 (LPIN1)
6. DG(20:0/17:0/0:0) + Octanoyl-CoA => Coenzyme A + TG(20:0/17:0/8:0); enzyme: Diacylglycerol O-acyltransferase 1 (DGAT1)

Linked pathways
Glycolysis via Dihydroxyacetone phosphate